Transport, Outer Membrane in an organism or community that the file does not name
Subsystem of JX_bin_19_pep (JianfengLiu1/Biohydrogen_GEMs_iMeta), a genome-scale metabolic model of an organism or community that the file does not name. It holds 5 reactions.
The model file names no subsystems; reactions are grouped by the subsystem or pathway that their identifiers have in BiGG, VMH, KEGG or MetaCyc, so a group may be only a fragment of its pathway.

1. Ai2 transport, outer membrane
   (2R,4S)-2-methyl-2,3,3,4-tetrahydroxytetrahydrofuran [extracellular space] <-> (2R,4S)-2-methyl-2,3,3,4-tetrahydroxytetrahydrofuran [periplasm]

2. Co transport via diffusion (extracellular to periplasm)
   Carbon monoxide [extracellular space] <-> Carbon monoxide [periplasm]
   Genes: none (spontaneous)

3. FAD transport, outer membrane
   FAD [periplasm] <-> FAD [extracellular space]

4. FMN transport, outer membrane
   FMN C17H19N4O9P [periplasm] <-> FMN C17H19N4O9P [extracellular space]

5. Tetradecanoate transport via facilitated irreversible diffusion (extracellular to periplasm)
   Tetradecanoate (n-C14:0) [extracellular space] -> Tetradecanoate (n-C14:0) [periplasm]